Pathway: Shigellosis - Enterobacter sp. AN-K1
KEGG pathway enk05131
Organism: Enterobacter sp. AN-K1 (Prokaryotes > Bacteria > Enterobacteria > Enterobacter)
Projected from a reference pathway through KEGG orthologs, so not all of it need apply to this organism.
Class: Human Diseases > Infectious disease: bacterial

Genes
  LOC22_02020: FliC/FljB family flagellin [K02406]
  LOC22_11110: type 1 fimbrial protein [K07345]
